One subsystem of Model Exported from COBRA Toolbox (emilpaulitz/PCM), a genome-scale metabolic model of an organism or community that the file does not name: 4 reactions.

- H2O, water [cytosol] + [GP0101] PC(16:0/18:2(9Z,12Z)) [outerChloroplastEnvelopeMembrane] + 0.44804 prot_standard [chloroplast] -> H+, proton [cytosol] + Choline [cytosol] + [GP1001] PA(16:0/18:2(9Z,12Z)), eukaryotic [outerChloroplastEnvelopeMembrane]. phospholipase D (EC 3.1.4.4), no gene assigned. KEGG R01310; MetaNetX MNXR192015.
- H2O, water [cytosol] + [GP0101] PC(18:2(9Z,12Z)/18:2(9Z,12Z)) [outerChloroplastEnvelopeMembrane] + 0.44804 prot_standard [chloroplast] -> H+, proton [cytosol] + Choline [cytosol] + [GP1001] PA(18:2(9Z,12Z)/18:2(9Z,12Z)) [outerChloroplastEnvelopeMembrane]. phospholipase D (EC 3.1.4.4), no gene assigned. KEGG R01310; MetaNetX MNXR192015.
- NADH + H+, proton + glycerone phosphate + 0.44804 prot_standard -> sn-Glycerol 3-phosphate + NAD+ in the chloroplast. sn-Glycerol-3-phosphate:NAD+ 2-oxidoreductase (EC 1.1.1.8), no gene assigned. Rhea 11092, 11093; KEGG R00842; MetaNetX MNXR99876.
- NADP+ + sn-Glycerol 3-phosphate + 0.44804 prot_standard -> NADPH + H+, proton + glycerone phosphate in the chloroplast. sn-glycerol-3-phosphate:NADP+ 2-oxidoreductase (EC 1.1.1.94), no gene assigned. Rhea 11096, 11097; KEGG R00844; MetaNetX MNXR99877. Evidence and GPR from Uniprot or BRENDA

Subsystem: glycerophospholipid metabolism